One subsystem of AGORA2 Enterococcus faecalis TX1337RF, a genome-scale metabolic model of Enterococcus faecalis TX1337RF, version 2.01: 3 reactions and 3 genes.

- L-ascorbate-6-phosphate + H2O => 3-keto-L-gulonate-6-phosphate + H+ in the cytosol. L-ascorbate 6-phosphate lactonase (EC 3.1.1.-), encoded by HMPREF1345_RS03795. MetaNetX MNXR68413.
- D-glucarate(2-) => 5-Dehydro-4-deoxy-D-glucarate + H2O in the cytosol. glucarate dehydratase (EC 4.2.1.40), encoded by HMPREF1345_RS06155 or HMPREF1345_RS06145. MetaNetX MNXR2675.
- D-glucarate(2-) => 2-Dehydro-3-deoxy-D-glucarate + H2O in the cytosol. D-glucarate hydro-lyase (EC 4.2.1.40), encoded by HMPREF1345_RS06145 or HMPREF1345_RS06155. MetaNetX MNXR17798.

Genes: HMPREF1345_RS03795, HMPREF1345_RS06155, HMPREF1345_RS06145

Subsystem: Ascorbate and aldarate metabolism